AGORA2 Bacillus nov ERR2221302, a genome-scale metabolic model of Bacillus nov ERR2221302: subsystems with one or two reactions

Benzoate degradation
- 2-Hydroxymuconate ⇌ 4-Oxalocrotonate in the cytosol. 4-oxalocrotonate tautomerase (EC 5.3.2.6), encoded by ERR2221302.contigs.RAST.CDS.2972.

Carbon fixation pathways in prokaryotes
- 3-hydroxypropanoyl-CoA(4-) ⇌ H2O + acryloyl-CoA(4-) in the cytosol. 3-Hydroxypropionyl-CoA hydro-lyase, encoded by ERR2221302.contigs.RAST.CDS.2521.

Aminobenzoate degradation
- 4-nitrophenyl phosphate(2-) + H2O → H+ + phosphate + 4-Hydroxynitrobenzene, p-Nitrophenol in the cytosol. 4-Nitrophenyl phosphate phosphohydrolase (EC 3.1.3.1, 3.1.3.2, 3.1.3.41), encoded by ERR2221302.contigs.RAST.CDS.5987 or ERR2221302.contigs.RAST.CDS.215.
- Benzamide + H2O → benzoate + Ammonium in the cytosol. Acylamide aminohydrolase (EC 3.5.1.4), encoded by ERR2221302.contigs.RAST.CDS.2552.

Pentose and glucuronate interconversions
- L-arabinitol + NADP+ ⇌ L-arabinose + H+ + NADPH in the cytosol. L-arabinitol:NADP oxidoreductase (EC 1.1.1.21), encoded by ERR2221302.contigs.RAST.CDS.1562 or ERR2221302.contigs.RAST.CDS.2617 or ERR2221302.contigs.RAST.CDS.1236.
- H2O + 2 NAD+ + UDPglucose ⇌ 3 H+ + 2 NADH + UDP-D-glucuronate in the cytosol. UDPglucoseNAD+ oxidoreductase (EC 1.1.1.22), no gene assigned.

Phosphonate and phosphinate metabolism
- (2-Aminoethyl)phosphonate + Pyruvate → L-alanine + Phosphonoacetaldehyde in the cytosol. 2 aminoethylphosphonate pyruvate transaminase (EC 2.6.1.37), encoded by ERR2221302.contigs.RAST.CDS.5075.

Glutathione metabolism
- L-cysteinylglycine + H2O → L-cysteine + Glycine in the cytosol. Alanyl Aminopeptidase (Cys-Gly) (EC 3.4.11.1, 3.4.11.2, 3.4.11.23, 3.4.13.-, 3.4.13.18), encoded by (ERR2221302.contigs.RAST.CDS.1127 or ERR2221302.contigs.RAST.CDS.3195 or ERR2221302.contigs.RAST.CDS.676) or ERR2221302.contigs.RAST.CDS.3764 or (ERR2221302.contigs.RAST.CDS.5530 or ERR2221302.contigs.RAST.CDS.6137) or ERR2221302.contigs.RAST.CDS.4155.
- L-cysteinylglycine + L-glutamate → Reduced glutathione + H2O in the cytosol. Gamma-glutamyltransferase (EC 2.3.2.2), no gene assigned.

Nucleotide sugar metabolism
- dTTP + D-Glucose 1-phosphate + H+ → dTDP-glucose(2-) + Diphosphate in the cytosol. Glucose-1-Phosphate Thymidylyltransferase (EC 2.7.7.24), encoded by ERR2221302.contigs.RAST.CDS.4736.
- dTDP-glucose(2-) → dTDP-4-dehydro-6-deoxy-alpha-D-glucose(2-) + H2O in the cytosol. DTDPglucose 4, 6-Dehydratase (EC 4.2.1.46), encoded by ERR2221302.contigs.RAST.CDS.4738 or ERR2221302.contigs.RAST.CDS.2770 or ERR2221302.contigs.RAST.CDS.2225.

tRNA Charging
- L-Glutamyl-tRNA(Glu) + H+ + NADPH → L-Glutamate 1-semialdehyde + NADP+ + tRNA (Glu) in the cytosol. glutamyl-tRNA reductase (EC 1.2.1.70), encoded by ERR2221302.contigs.RAST.CDS.3715.
- ATP + L-glutamate + tRNA (Glu) → AMP + L-Glutamyl-tRNA(Glu) + Diphosphate in the cytosol. Glutamyl-tRNA synthetase (EC 6.1.1.17), encoded by ERR2221302.contigs.RAST.CDS.1171.

Lipopolysaccharide biosynthesis
- D-Glycero-D-manno-heptose 1,7-bisphosphate + H2O → D-Glycero-D-manno-heptose 1-phosphate + phosphate in the cytosol. D-glycero-D-manno-heptose 1,7-bisphosphate phosphatase (EC 3.1.3.82, 3.1.3.83), encoded by ERR2221302.contigs.RAST.CDS.2176.
- dTDP-4-dehydro-6-deoxy-L-mannose(2-) + H+ + NADPH ⇌ dTDP-L-rhamnose + NADP+ in the cytosol. dTDP-4-dehydrorhamnose reductase, reversible (EC 1.1.1.133), encoded by ERR2221302.contigs.RAST.CDS.4739.

Ascorbate and aldarate metabolism
- L-ascorbate + H+ ⇌ L-xylo-Hexulonolactone in the cytosol. L-gulono-1,4-lactone oxidase (EC 1.1.3.8), encoded by ERR2221302.contigs.RAST.CDS.1625.
- L-gulono-1,4-lactone + O2 → Hydrogen peroxide + L-xylo-Hexulonolactone in the cytosol. L-gulono-1,4-lactone oxidase (EC 1.1.3.8), encoded by ERR2221302.contigs.RAST.CDS.1625.

Miscellaneous
- CO2 + H2O ⇌ H+ + Bicarbonate in the cytosol. Carboxylic Acid Dissociation (EC 4.2.1.1), encoded by ERR2221302.contigs.RAST.CDS.3509 or ERR2221302.contigs.RAST.CDS.4383 or ERR2221302.contigs.RAST.CDS.5350.

Biosynthesis of siderophore group nonribosomal peptides
- H2O + Isochorismate → 2,3-Dihydro-2,3-dihydroxybenzoate + Pyruvate in the cytosol. isochorismatase (EC 3.3.2.1), encoded by ERR2221302.contigs.RAST.CDS.574 or ERR2221302.contigs.RAST.CDS.3852 or ERR2221302.contigs.RAST.CDS.6076 or ERR2221302.contigs.RAST.CDS.575 or ERR2221302.contigs.RAST.CDS.3166.
- Isochorismate → Pyruvate + Salicylic acid, o-Hydroxybenzoic acid in the cytosol. Isochorismate pyruvate-lyase (salicylate-forming) (EC 4.1.99.-), encoded by ERR2221302.contigs.RAST.CDS.2008 or ERR2221302.contigs.RAST.CDS.6130.

Squalene and cholesterol synthesis
- Isopentenyl diphosphate ⇌ Dimethylallyl diphosphate in the cytosol. Isopentenyl-Diphosphate D-Isomerase (EC 5.3.3.2), encoded by ERR2221302.contigs.RAST.CDS.4903.

Naphthalene degradation
- 2-Methylnaphthalene + Fumarate → Naphthyl-2-methyl-succinic acid in the cytosol. Spore photoproduct lyase (EC 4.1.99.-), encoded by ERR2221302.contigs.RAST.CDS.6130 or ERR2221302.contigs.RAST.CDS.2008.
- Naphthyl-2-methyl-succinic acid + Succinyl-CoA ⇌ Naphthyl-2-methyl-succinyl-CoA + Succinate in the cytosol. Acetyl-CoA:acetoacetyl-CoA transferase, alpha subunit (EC 2.8.3.8) (EC 2.8.3.-), encoded by ERR2221302.contigs.RAST.CDS.2110 and ERR2221302.contigs.RAST.CDS.2111.

Aminophosphonate metabolism
- H2O + Phosphonoacetaldehyde → Acetaldehyde + phosphate in the cytosol. phosphonoacetaldehyde hydrolase (EC 3.11.1.1), encoded by ERR2221302.contigs.RAST.CDS.5076.

Oxidative phosphorylation
- H2O + Diphosphate → H+ + 2 phosphate in the cytosol. Inorganic Diphosphatase (EC 3.6.1.1), encoded by ERR2221302.contigs.RAST.CDS.2830.

Lipoate metabolism
- ATP + Lipoate ⇌ lipoyl-AMP(1-) + Diphosphate in the cytosol. RE1944 (EC 2.3.1.65), encoded by ERR2221302.contigs.RAST.CDS.4626.

Methane metabolism
- S-(hydroxymethyl)glutathione(1-) + NADP+ ⇌ S-formylglutathionate(1-) + H+ + NADPH in the cytosol. S-(hydroxymethyl)glutathione:NADP+ oxidoreductase (EC 1.1.1.284), encoded by ERR2221302.contigs.RAST.CDS.3550.

Plant polysaccharide degradation
- H2O + Sucrose → D-Fructose + D-glucose in the cytosol. sucrose hydrolyzing enzyme (EC 3.2.1.26), encoded by ERR2221302.contigs.RAST.CDS.5390.

Others
- H2O + Peptide-L-methionine + Oxidized thioredoxin ⇌ Peptide-L-methionine (R)-S-oxide + Reduced thioredoxin in the cytosol. Peptide-methionine thioredoxin-disulfide S-oxidoreductase, encoded by ERR2221302.contigs.RAST.CDS.3032.